M_xanthus_V3_hdca_efflux_Alone_C (BondonMickael/M_xanthus-E_coli-Predation): Synthesis and degradation of ketone bodies
Organism: an organism or community that the file does not name
4 reactions and 7 genes.
The model file names no subsystems; reactions are grouped by the subsystem or pathway that their identifiers have in BiGG, VMH, KEGG or MetaCyc, so a group may be only a fragment of its pathway.

reaction | equation | compartment | EC | gene rule | PMID
rxn01454_c: acetyl-CoA:acetoacetyl-CoA C-acetyltransferase (thioester-hydrolysing, carboxymethyl-forming) [c] | CoA + H+ + HMG-CoA <=> Acetoacetyl-CoA + Acetyl-CoA + H2O | cytosol | 2.3.3.10, 4.1.3.5 | MXAN_5282 and MXAN_3945 and MXAN_4267 | -
rxn00290_c: succinyl-CoA:acetoacetate CoA-transferase [c] | Acetoacetate + Succinyl-CoA <=> Acetoacetyl-CoA + Succinate | cytosol | 2.8.3.5 | MXAN_3789 | -
rxn00991_c: (S)-3-hydroxy-3-methylglutaryl-CoA acetoacetate-lyase (acetyl-CoA-forming) [c] | HMG-CoA <=> Acetoacetate + Acetyl-CoA | cytosol | 4.1.3.4 | MXAN_3753 | -
rxn00992_c: (R)-3-Hydroxybutanoate:NAD+ oxidoreductase | (R)-3-Hydroxybutanoate + NAD <=> Acetoacetate + H+ + NADH | cytosol | 1.1.1.30 | MXAN_1754 and MXAN_1416 | -